One subsystem of Generated by homology with MetaCyc database (JunGeng/Microbiota-D3), a genome-scale metabolic model of Acidaminococcus fermentans DSM 20731: 4 reactions and 5 genes.

1. polyisoprenyl-minor teichoic acid--peptidoglycan teichoic acid transferase
   ditrans,octacis-undecaprenyldiphospho-[(N-acetyl-beta-D-glucosaminyl)-(1,4)-]-N-acetyl-alpha-D-muramoyl-L-alanyl-gamma-D-glutamyl-meso-2,6-diaminopimeloyl-D-alanyl-D-alanine + (Glc-GalNAc-P)n-Gro-P-ManNAc-GlcNAc-PP-undecaprenol + H2O => di-trans,octa-cis-undecaprenyl phosphate + Minor-Teichoic-Bacillus-peptidoglycan + 2 H+ + di-trans,octa-cis-undecaprenyl diphosphate  (system)
   Genes: ACFER_RS00770 [WP_012937543.1] or ACFER_RS10750 [WP_012937684.1]

2. undecaprenyl-phosphate N-acetylglucosaminyl 1-phosphate transferase;UDP-N-acetylglucosaminemdashundecaprenyl-phosphate N-acetylglucosaminephosphotransferase, EC 2.7.8.33
   di-trans,octa-cis-undecaprenyl phosphate + UDP-N-acetyl-alpha-D-glucosamine => N-acetyl-alpha-D-glucosaminyldiphospho-ditrans,octacis-undecaprenol + UMP  (system)
   Genes: ACFER_RS08760 [WP_012939058.1]
   Rhea 28091; KEGG R08856

3. N-acetylglucosaminyldiphosphoundecaprenol N-acetyl-beta-D-mannosaminyltransferase;UDP-N-acetylmannosamine transferase, EC 2.4.1.187
   N-acetyl-alpha-D-glucosaminyldiphospho-ditrans,octacis-undecaprenol + UDP-N-acetyl-alpha-D-mannosamine => ManNAc-GlcNAc-PP-undecaprenol + H+ + UDP  (system)
   Genes: ACFER_RS04040 [WP_012938145.1]
   Rhea 16054; KEGG R05566

4. UDP-N-acetylglucosamine 2-epimerase;UDP-N-acetyl glucosamine 2-epimerase, EC 5.1.3.14
   UDP-N-acetyl-alpha-D-glucosamine <=> UDP-N-acetyl-alpha-D-mannosamine  (system)
   Genes: wecB [WP_012939057.1]
   Rhea 17216; KEGG R00420

Subsystem: poly(3-O-beta-D-glucopyranosyl-N-acetylgalactosamine 1-phosphate) wall teichoic acid biosynthesis